iNpar (maureencarey/paradigm): Transport, extracellular
Organism: an organism or community that the file does not name
61 reactions.
The model file names no subsystems; reactions are grouped by the subsystem or pathway that their identifiers have in BiGG, VMH, KEGG or MetaCyc, so a group may be only a fragment of its pathway.

reaction | equation | compartment | EC | gene rule | PMID
Ergosterol reversible transport | Ergosterol [extracellular] => Ergosterol [cytoplasm] | several | - | - | -
Zymosterol reversible transport | Zymosterol [extracellular] => Zymosterol [cytoplasm] | several | - | - | -
CAATPS | ATP [cytoplasm] + 2 Calcium [cytoplasm] + H2O [cytoplasm] => ADP [cytoplasm] + 2 Calcium [extracellular] + H+ [extracellular] + Phosphate [cytoplasm] | several | - | - | -
Aminophospholipid translocase (pe1801829Z12Z), extracellular | ATP [cytoplasm] + H2O [cytoplasm] + Phosphatidylethanolamine (18:0/18:2(9Z,12Z)) [cytoplasm] => ADP [cytoplasm] + H+ [cytoplasm] + Phosphatidylethanolamine (18:0/18:2(9Z,12Z)) [extracellular] + Phosphate [cytoplasm] | several | - | - | -
Aminophospholipid translocase (pe18111Z1829Z12Z), extracellular | ATP [cytoplasm] + H2O [cytoplasm] + Phosphatidylethanolamine (18:1(11Z)/18:2(9Z,12Z)) [cytoplasm] => ADP [cytoplasm] + H+ [cytoplasm] + Phosphatidylethanolamine (18:1(11Z)/18:2(9Z,12Z)) [extracellular] + Phosphate [cytoplasm] | several | - | - | -
Aminophospholipid translocase (pe18111Z1835Z9Z12Z), extracellular | ATP [cytoplasm] + H2O [cytoplasm] + Phosphatidylethanolamine (18:1(11Z)/18:3(5Z,9Z,12Z)) [cytoplasm] => ADP [cytoplasm] + H+ [cytoplasm] + Phosphatidylethanolamine (18:1(11Z)/18:3(5Z,9Z,12Z)) [extracellular] + Phosphate [cytoplasm] | several | - | - | -
Aminophospholipid translocase (pe1819Z1819Z), extracellular | ATP [cytoplasm] + H2O [cytoplasm] + Phosphatidylethanolamine (18:1(9Z)/18:1(9Z)) [cytoplasm] => ADP [cytoplasm] + H+ [cytoplasm] + Phosphatidylethanolamine (18:1(9Z)/18:1(9Z)) [extracellular] + Phosphate [cytoplasm] | several | - | - | -
Aminophospholipid translocase (pe1819Z1845Z9Z12Z15Z), extracellular | ATP [cytoplasm] + H2O [cytoplasm] + Phosphatidylethanolamine (18:1(9Z)/18:4(5Z,9Z,12Z,15Z)) [cytoplasm] => ADP [cytoplasm] + H+ [cytoplasm] + Phosphatidylethanolamine (18:1(9Z)/18:4(5Z,9Z,12Z,15Z)) [extracellular] + Phosphate [cytoplasm] | several | - | - | -
Aminophospholipid translocase (pgp18111Z160), extracellular | ATP [cytoplasm] + H2O [cytoplasm] + Phosphatidylglycerophosphate (1-(11Z)-octadecenoyl,2-hexadecanoyl, 18:1(11Z)/16:0) [cytoplasm] => ADP [cytoplasm] + H+ [cytoplasm] + Phosphatidylglycerophosphate (1-(11Z)-octadecenoyl,2-hexadecanoyl, 18:1(11Z)/16:0) [extracellular] + Phosphate [cytoplasm] | several | - | - | -
Fecosterol reversible transport | Fecosterol [extracellular] => Fecosterol [cytoplasm] | several | - | - | -
Aminophospholipid translocase (pail1819Z160), extracellular | ATP [cytoplasm] + H2O [cytoplasm] + 1-Phosphatidyl-D-myo-inositol (1-(9Z)-octadecenoyl,2-hexadecanoyl, 18:1(9Z)/16:0) [cytoplasm] => ADP [cytoplasm] + H+ [cytoplasm] + 1-Phosphatidyl-D-myo-inositol (1-(9Z)-octadecenoyl,2-hexadecanoyl, 18:1(9Z)/16:0) [extracellular] + Phosphate [cytoplasm] | several | - | - | -
Aminophospholipid translocase (pe1801819Z), extracellular | ATP [cytoplasm] + H2O [cytoplasm] + Phosphatidylethanolamine (18:0/18:1(9Z)) [cytoplasm] => ADP [cytoplasm] + H+ [cytoplasm] + Phosphatidylethanolamine (18:0/18:1(9Z)) [extracellular] + Phosphate [cytoplasm] | several | - | - | -
Aminophospholipid translocase (pe1819Z1829Z12Z), extracellular | ATP [cytoplasm] + H2O [cytoplasm] + Phosphatidylethanolamine (18:1(9Z)/18:2(9Z,12Z)) [cytoplasm] => ADP [cytoplasm] + H+ [cytoplasm] + Phosphatidylethanolamine (18:1(9Z)/18:2(9Z,12Z)) [extracellular] + Phosphate [cytoplasm] | several | - | - | -
Aminophospholipid translocase (pg18111Z160), extracellular | ATP [cytoplasm] + H2O [cytoplasm] + Phosphatidylglycerol (1-(11Z)-octadecenoyl,2-hexadecanoyl, 18:1(11Z)/16:0) [cytoplasm] => ADP [cytoplasm] + H+ [cytoplasm] + Phosphatidylglycerol (1-(11Z)-octadecenoyl,2-hexadecanoyl, 18:1(11Z)/16:0) [extracellular] + Phosphate [cytoplasm] | several | - | - | -
Aminophospholipid translocase (pg1819Z160), extracellular | ATP [cytoplasm] + H2O [cytoplasm] + Phosphatidylglycerol (1-(9Z)-octadecenoyl,2-hexadecanoyl, 18:1(9Z)/16:0) [cytoplasm] => ADP [cytoplasm] + H+ [cytoplasm] + Phosphatidylglycerol (1-(9Z)-octadecenoyl,2-hexadecanoyl, 18:1(9Z)/16:0) [extracellular] + Phosphate [cytoplasm] | several | - | - | -
Aminophospholipid translocase (pgp1819Z160), extracellular | ATP [cytoplasm] + H2O [cytoplasm] + Phosphatidylglycerophosphate (1-(9Z)-octadecenoyl,2-hexadecanoyl, 18:1(9Z)/16:0) [cytoplasm] => ADP [cytoplasm] + H+ [cytoplasm] + Phosphatidylglycerophosphate (1-(9Z)-octadecenoyl,2-hexadecanoyl, 18:1(9Z)/16:0) [extracellular] + Phosphate [cytoplasm] | several | - | - | -
Episterol reversible transport | Episterol [extracellular] => Episterol [cytoplasm] | several | - | - | -
Sodium proton antiporter  HNA is 11 | H+ [extracellular] + Sodium [cytoplasm] => H+ [cytoplasm] + Sodium [extracellular] | several | - | - | -
Phosphate reversible transport via symport | H+ [extracellular] + Phosphate [extracellular] => H+ [cytoplasm] + Phosphate [cytoplasm] | several | - | - | -
Aminophospholipid translocase (pe1801835Z9Z12Z), extracellular | ATP [cytoplasm] + H2O [cytoplasm] + Phosphatidylethanolamine (18:0/18:3(5Z,9Z,12Z)) [cytoplasm] => ADP [cytoplasm] + H+ [cytoplasm] + Phosphatidylethanolamine (18:0/18:3(5Z,9Z,12Z)) [extracellular] + Phosphate [cytoplasm] | several | - | - | -
Aminophospholipid translocase (pe1801845Z9Z12Z15Z), extracellular | ATP [cytoplasm] + H2O [cytoplasm] + Phosphatidylethanolamine (18:0/18:4(5Z,9Z,12Z,15Z)) [cytoplasm] => ADP [cytoplasm] + H+ [cytoplasm] + Phosphatidylethanolamine (18:0/18:4(5Z,9Z,12Z,15Z)) [extracellular] + Phosphate [cytoplasm] | several | - | - | -
Aminophospholipid translocase (pe18111Z1819Z), extracellular | ATP [cytoplasm] + H2O [cytoplasm] + Phosphatidylethanolamine (18:1(11Z)/18:1(9Z)) [cytoplasm] => ADP [cytoplasm] + H+ [cytoplasm] + Phosphatidylethanolamine (18:1(11Z)/18:1(9Z)) [extracellular] + Phosphate [cytoplasm] | several | - | - | -
Aminophospholipid translocase (pe18111Z1845Z9Z12Z15Z), extracellular | ATP [cytoplasm] + H2O [cytoplasm] + Phosphatidylethanolamine (18:1(11Z)/18:4(5Z,9Z,12Z,15Z)) [cytoplasm] => ADP [cytoplasm] + H+ [cytoplasm] + Phosphatidylethanolamine (18:1(11Z)/18:4(5Z,9Z,12Z,15Z)) [extracellular] + Phosphate [cytoplasm] | several | - | - | -
Aminophospholipid translocase (pe1829Z12Z1835Z9Z12Z), extracellular | ATP [cytoplasm] + H2O [cytoplasm] + Phosphatidylethanolamine (18:2(9Z,12Z)/18:3(5Z,9Z,12Z)) [cytoplasm] => ADP [cytoplasm] + H+ [cytoplasm] + Phosphatidylethanolamine (18:2(9Z,12Z)/18:3(5Z,9Z,12Z)) [extracellular] + Phosphate [cytoplasm] | several | - | - | -
ATPase  cytosolic | ATP [cytoplasm] + H2O [cytoplasm] => ADP [cytoplasm] + H+ [extracellular] + Phosphate [cytoplasm] | several | 3.6.3.3, 3.6.3.38, 3.6.3.28, 3.6.3.21, 3.6.3.32, 3.6.3.34, 3.6.3.31, 3.6.3.20, 3.6.3.47, 3.6.3.41, 3.6.4.3, 3.6.4.7, 3.6.3.51, 3.6.4.1, 3.6.4.11, 3.6.3.6, 3.6.3.26, 3.6.3.7, 3.6.3.4, 3.6.3.49, 3.6.4.6, 3.6.4.9, 3.6.3.11, 3.6.1.3, 3.6.3.22, 3.6.3.5, 3.6.3.29, 3.6.3.18, 3.6.3.42, 3.6.3.17, 3.6.3.44, 3.6.3.19, 3.6.3.2, 3.6.3.25, 3.6.3.14, 3.6.4.8, 3.6.3.43, 3.6.3.30, 3.6.3.23, 3.6.3.8, 3.6.3.37, 3.6.3.15, 3.6.3.48, 3.6.3.36, 3.6.3.12, 3.6.4.4, 3.6.3.27, 3.6.3.24, 3.6.3.52, 3.6.3.1, 3.6.4.5, 3.6.3.54, 3.6.3.39, 3.6.1.8, 3.6.4.13, 3.6.3.10, 3.6.3.16, 3.6.1.15, 3.6.1.5, 3.6.4.2, 3.6.3.33, 3.6.3.50, 3.6.3.35, 3.6.4.12, 3.6.3.9, 3.6.3.40, 3.6.4.10, 3.6.3.53, 3.6.3.46 | - | -
Lanosterol reversible transport | Lanosterol [extracellular] => Lanosterol [cytoplasm] | several | - | - | -
Aminophospholipid translocase (pail18111Z160), extracellular | ATP [cytoplasm] + H2O [cytoplasm] + 1-Phosphatidyl-D-myo-inositol (1-(11Z)-octadecenoyl,2-hexadecanoyl, 18:1(11Z)/16:0) [cytoplasm] => ADP [cytoplasm] + H+ [cytoplasm] + 1-Phosphatidyl-D-myo-inositol (1-(11Z)-octadecenoyl,2-hexadecanoyl, 18:1(11Z)/16:0) [extracellular] + Phosphate [cytoplasm] | several | - | - | -
Aminophospholipid translocase (pe1819Z1835Z9Z12Z), extracellular | ATP [cytoplasm] + H2O [cytoplasm] + Phosphatidylethanolamine (18:1(9Z)/18:3(5Z,9Z,12Z)) [cytoplasm] => ADP [cytoplasm] + H+ [cytoplasm] + Phosphatidylethanolamine (18:1(9Z)/18:3(5Z,9Z,12Z)) [extracellular] + Phosphate [cytoplasm] | several | - | - | -
Zinc (Zn2+)-Iron (Fe2+) Permease (Zip), Tcdb:2.A.55.2.3 | H+ [extracellular] + Zinc [extracellular] => H+ [cytoplasm] + Zinc [cytoplasm] | several | - | - | -
H2O transport via diffusion | H2O [extracellular] => H2O [cytoplasm] | several | - | - | -
Ferrous iron uptake (GTP-dependent), plasma membrane | Fe2+ [extracellular] + GTP [cytoplasm] + H2O [cytoplasm] => Fe2+ [cytoplasm] + GDP [cytoplasm] + H+ [cytoplasm] + Phosphate [cytoplasm] | several | - | - | -
Ferric iron updtake (oxidizing), plasma membrane | 4 Fe2+ [extracellular] + 4 H+ [extracellular] + O2 [extracellular] => 4 Iron (Fe3+) [cytoplasm] + 2 H2O [extracellular] | several | 1.16.3.1 | - | -
L-asparate transport via proton symport (3 H) | L-Aspartate [extracellular] + 3 H+ [extracellular] => L-Aspartate [cytoplasm] + 3 H+ [cytoplasm] | several | - | - | -
Aspartate transport via proton symport (2 H) | L-Aspartate [extracellular] + 2 H+ [extracellular] => L-Aspartate [cytoplasm] + 2 H+ [cytoplasm] | several | - | - | -
Active transport | ATP [cytoplasm] + H2O [cytoplasm] + Sulfate [cytoplasm] => ADP [cytoplasm] + H+ [cytoplasm] + Phosphate [cytoplasm] + Sulfate [extracellular] | several | - | - | -
H+/K+ gastric/non-gastric P-ATPase and ABC ATPase | ATP [cytoplasm] + H2O [cytoplasm] + Potassium [extracellular] => ADP [cytoplasm] + H+ [extracellular] + Potassium [cytoplasm] + Phosphate [cytoplasm] | several | 3.6.3.12, 3.6.3.10 | - | -
Uptake of Hexadecanoate by the enterocytes | ATP [cytoplasm] + CoA [cytoplasm] + Hexadecanoate (n-C16:0) [extracellular] => AMP [cytoplasm] + Palmitoyl-CoA (n-C16:0CoA) [cytoplasm] + Diphosphate [cytoplasm] | several | 6.2.1.3 | - | -
Ca ATPase | ATP [cytoplasm] + Calcium [cytoplasm] + H2O [cytoplasm] => ADP [cytoplasm] + Calcium [extracellular] + H+ [extracellular] + Phosphate [cytoplasm] | several | - | - | -
Uptake of uptake of Hexadecanoate by the enterocytes by the enterocytes | ATP [cytoplasm] + CoA [cytoplasm] + Tetradecanoate (n-C14:0) [extracellular] => AMP [cytoplasm] + Diphosphate [cytoplasm] + Tetradecanoyl-CoA (n-C14:0CoA) [cytoplasm] | several | - | - | -
Major Facilitator(MFS) TCDB:2.A.1.44.1 | L-Asparagine [extracellular] => L-Asparagine [cytoplasm] | several | - | - | -
ARGtiDF | L-Arginine [extracellular] => L-Arginine [cytoplasm] | several | - | - | -
L-valine transport via diffusion (extracellular to cytosol) | L-Valine [extracellular] => L-Valine [cytoplasm] | several | - | - | -
Oxidized glutathione irreversible uniport | Oxidized glutathione [extracellular] => Oxidized glutathione [cytoplasm] | several | - | - | -
L-leucine transport via diffusion | L-Leucine [extracellular] => L-Leucine [cytoplasm] | several | - | - | -
Ammonia transport  efflux  cytosol to extracellular | Ammonium [cytoplasm] => Ammonium [extracellular] | several | - | - | -
LYStiDF | L-Lysine [extracellular] => L-Lysine [cytoplasm] | several | - | - | -
L-isoleucine transport via diffusion (extracellular to cytosol) | L-Isoleucine [extracellular] => L-Isoleucine [cytoplasm] | several | - | - | -
Glucose transport  uniport | D-Glucose [extracellular] <=> D-Glucose [cytoplasm] | several | - | - | -
Transport of ProProPro, Extracellular | H+ [extracellular] + Prolyl-Prolyl-Proline [extracellular] => H+ [cytoplasm] + Prolyl-Prolyl-Proline [cytoplasm] | several | - | - | -
Transport of L-Histidine with Symport of Sodium And Antiport of Proton by Snat5 Transporter | H+ [cytoplasm] + L-Histidine [extracellular] + Sodium [extracellular] => H+ [extracellular] + L-Histidine [cytoplasm] + Sodium [cytoplasm] | several | - | - | -
Menaquinone Secretion/ Uptake (Menaquinone 7) | Menaquinone 7 [cytoplasm] => Menaquinone 7 [extracellular] | several | - | - | -
Transport of TrpThrtyr, Extracellular | H+ [extracellular] + Tryptophanyl-Threonyl-Tyrosine [extracellular] => H+ [cytoplasm] + Tryptophanyl-Threonyl-Tyrosine [cytoplasm] | several | - | - | -
Transport of PhePheThr, Extracellular | H+ [extracellular] + Phenylalanyl-Phenylalaninyl-Threonine [extracellular] => H+ [cytoplasm] + Phenylalanyl-Phenylalaninyl-Threonine [cytoplasm] | several | - | - | -
Hydrogen peroxide transport via diffusion | Hydrogen peroxide [extracellular] <=> Hydrogen peroxide [cytoplasm] | several | - | - | -
Transport of TyrPhetyr, Extracellular | H+ [extracellular] + Tyrosyl-Phenylalanyl-Tyrosine [extracellular] => H+ [cytoplasm] + Tyrosyl-Phenylalanyl-Tyrosine [cytoplasm] | several | - | - | -
Transport of IMP | IMP [extracellular] => IMP [cytoplasm] | several | - | - | -
L-glutamine transport via diffusion | L-Glutamine [extracellular] => L-Glutamine [cytoplasm] | several | - | - | -
Glutamine transport (Na, H coupled) | L-Glutamine [extracellular] + H+ [cytoplasm] + 2 Sodium [extracellular] => L-Glutamine [cytoplasm] + H+ [extracellular] + 2 Sodium [cytoplasm] | several | - | - | -
Transport of ThrtyrMet, Extracellular | H+ [extracellular] + Threonyl-Tyrosyl-Methionine [extracellular] => H+ [cytoplasm] + Threonyl-Tyrosyl-Methionine [cytoplasm] | several | - | - | -
Citrate reversible transport via symport | Citrate [extracellular] + H+ [extracellular] <=> Citrate [cytoplasm] + H+ [cytoplasm] | several | - | - | -
Transport of MetTrpPhe, Extracellular | H+ [extracellular] + Methionyl-Tryptophanyl-Phenylalanine [extracellular] => H+ [cytoplasm] + Methionyl-Tryptophanyl-Phenylalanine [cytoplasm] | several | - | - | -